Amino acids and related molecules in Brevibacterium ravenspurgense 5401308 CCUG 53855
Subsystem of EMBL GEMs Brevibacterium ravenspurgense 5401308 CCUG 53855, a genome-scale metabolic model of Brevibacterium ravenspurgense 5401308 CCUG 53855. It holds 8 reactions and 5 genes.
The model file names no subsystems; reactions are grouped by the subsystem or pathway that their identifiers have in BiGG, VMH, KEGG or MetaCyc, so a group may be only a fragment of its pathway.

reaction | equation | compartment | EC | gene rule | PMID
ACODA_1: Acetylornithine deacetylase | N2-Acetyl-L-ornithine + H2O => Acetate + L Ornithine | cytosol | 3.5.1.14, 3.5.1.16 | WP_019175021.1 | -
OCBT_1: Ornithine carbamoyltransferase | Carbamoyl phosphate + L Ornithine <=> L-Citrulline + H+ + Phosphate | cytosol | 2.1.3.3 | - | -
DHAD3: Dihydroxy acid dehydratase  2 3 dihydroxy 3 methylpentanoate | (R)-2,3-Dihydroxy-3-methylpentanoate => H2O + R 2 Oxo 3 methylpentanoate | cytosol | - | WP_081499680.1 | -
ILEDHr: Isoleucine dehydrogenase | H2O + L-Isoleucine + NAD+ <=> H+ + NADH + Ammonium + R 2 Oxo 3 methylpentanoate | cytosol | 1.4.1.20, 1.4.1.9 | - | -
IZPN_1: Imidazolonepropionase | H2O + 4-Imidazolone-5-propanoate => N-Formimidoyl-L-glutamate | cytosol | 3.5.2, 3.5.2.7 | WP_019174300.1 | -
PRAMPC_1: Phosphoribosyl AMP cyclohydrolase | H+ + H2O + 1-(5-Phosphoribosyl)-AMP => 1-(5-Phosphoribosyl)-5-[(5-phosphoribosylamino)methylideneamino]imidazole-4-carboxamide | cytosol | 3.5.4.19 | WP_019175100.1 | -
SHSL3: O succinylhomoserine lyase  methanethiol | O-Succinyl-L-homoserine + Methanethiol => H+ + L-Methionine + Succinate | cytosol | 4.2.99.9 | - | -
TRPAS1: Tryptophanase  L cysteine | L-Cysteine + H2O => H+ + Hydrogen sulfide + Ammonium + Pyruvate | cytosol | 4.4.1.1, 4.4.1.28, 4.4.1.8 | WP_019174164.1 | -

Genes: WP_019175021.1, WP_081499680.1, WP_019174300.1, WP_019175100.1, WP_019174164.1